AGORA2 Enterobacter lignolyticus G5: CoA synthesis
Organism: Enterobacter lignolyticus G5
11 reactions and 10 genes.

1. 3-methyl-2-oxobutanoate hydroxymethyltransferase (MOHMT), EC 2.1.2.11
   3-methyl-2-oxobutanoate + H2O + 5,10-Methylenetetrahydrofolate → 2-Dehydropantoate + 5,6,7,8-Tetrahydrofolate  (cytosol)
   Genes: AO703_RS03940

2. 2 dehydropantoate 2 reductase (DPRr), EC 1.1.1.169
   2-Dehydropantoate + H+ + NADPH ⇌ NADP+ + (R)-Pantoate  (cytosol)
   Genes: AO703_RS00595 or AO703_RS05070

3. pantothenate synthase (PANTS), EC 6.3.2.1
   beta-alanine + ATP + (R)-Pantoate → AMP + H+ + (R)-Pantothenate + Diphosphate  (cytosol)
   Genes: AO703_RS03935

4. Pantothenate Kinase (PNTK), EC 2.7.1.33
   ATP + (R)-Pantothenate → D-4-Phosphopantothenate + ADP + H+  (cytosol)
   Genes: AO703_RS00990

5. Phosphopantothenate-Cysteine Ligase (PPNCL3), EC 6.3.2.-, 6.3.2.5
   D-4-Phosphopantothenate + ATP + L-cysteine → N-((R)-4-Phosphopantothenoyl)-L-cysteine + AMP + H+ + Diphosphate  (cytosol)
   Genes: AO703_RS20950

6. Phosphopantothenoylcysteine Decarboxylase (PPCDC), EC 4.1.1.36
   N-((R)-4-Phosphopantothenoyl)-L-cysteine + H+ → CO2 + Pantetheine 4-phosphate  (cytosol)
   Genes: AO703_RS20950 and AO703_RS20950

7. Phosphopantetheine Adenylyltransferase (Ec 2.7.7.3) (PTPAT)
   ATP + H+ + Pantetheine 4-phosphate → Dephospho-CoA + Diphosphate  (cytosol)
   Genes: AO703_RS20925

8. Dephospho Coenzyme A Kinase (DPCOAK), EC 2.7.1.24
   ATP + Dephospho-CoA → ADP + CoA + H+  (cytosol)
   Genes: AO703_RS03785

9. (R)-4-Phosphopantothenate:L-Cysteine Ligase Ec:6.3.2.5 (r0671)
   D-4-Phosphopantothenate + CTP + L-cysteine → N-((R)-4-Phosphopantothenoyl)-L-cysteine + CMP + H+ + Diphosphate  (cytosol)
   Genes: AO703_RS20950

10. acyl-carrier protein synthase (ACPS1), EC 2.7.8.7
   apoprotein + CoA → acyl carrier protein + H+ + adenosine 3,5-bismonophosphate(4-)  (cytosol)
   Genes: AO703_RS15950

11. [acyl-carrier-protein] phosphodiesterase (ACPpds), EC 3.1.4.14
   acyl carrier protein + H2O → apoprotein + H+ + Pantetheine 4-phosphate  (cytosol)
   Genes: AO703_RS04960

Genes: AO703_RS15950, AO703_RS04960, AO703_RS03785, AO703_RS00595, AO703_RS05070, AO703_RS03940, AO703_RS03935, AO703_RS00990, AO703_RS20950, AO703_RS20925